Histidine metabolism - Brachyspira pilosicoli P43/6/78
KEGG pathway bpip00340
Organism: Brachyspira pilosicoli P43/6/78 (Prokaryotes > Bacteria > Spirochaetota > Brachyspira)
Derived from the reference map by orthology, which does not show that the pathway is active here.
Only part of this genome's gene assignments is listed here.
Class: Metabolism > Amino acid metabolism

Reactions:
  N-(5'-Phospho-D-1'-ribulosylformimino)-5-amino-1-(5''-phospho-D-ribosyl)-4-imidazolecarboxamide => D-erythro-1-(Imidazol-4-yl)glycerol 3-phosphate. N-(5'-Phospho-D-1'-ribulosylformimino)-5-amino-1-(5''-phospho-D-ribosyl)-4-imidazolecarboxamide + L-Glutamine <=> D-erythro-1-(Imidazol-4-yl)glycerol 3-phosphate + 1-(5'-Phosphoribosyl)-5-amino-4-imidazolecarboxamide + L-Glutamate (R04558, EC 4.3.2.10). Catalysed by imidazole glycerol-phosphate synthase subunit HisF: BPP43_05815.
  3-(Imidazol-4-yl)-2-oxopropyl phosphate <=> L-Histidinol phosphate. L-Histidinol phosphate + 2-Oxoglutarate <=> 3-(Imidazol-4-yl)-2-oxopropyl phosphate + L-Glutamate (R03243, EC 2.6.1.9). Catalysed by histidinol-phosphate aminotransferase: BPP43_00120.
  L-Histidinol phosphate => L-Histidinol. L-Histidinol phosphate + H2O <=> L-Histidinol + Orthophosphate (R03013, EC 3.1.3.15). Catalysed by histidinol-phosphatase (PHP family): BPP43_10630, BPP43_11395.
  Imidazole-4-acetaldehyde => Imidazole-4-acetate. Imidazole-4-acetaldehyde + NAD+ + H2O <=> Imidazole-4-acetate + NADH + H+ (R04065, EC 1.2.1.3). Catalysed by aldehyde dehydrogenase (NAD+): BPP43_04050.
